A KEGG organism pathway
Organism: Rhodococcus sp. P1Y (Prokaryotes > Bacteria > Actinomycetota > Rhodococcus)
Projected from a reference pathway through KEGG orthologs, so not all of it need apply to this organism.

## Reactions
- L-4-Hydroxyphenylglycine + L-Arginine + L-Serine => Nocardicin G. 5 ATP + 3 L-4-Hydroxyphenylglycine + L-Arginine + L-Serine + H2O <=> 5 AMP + 5 Diphosphate + Nocardicin G + L-4-Hydroxyphenylglycyl-L-arginine (R10880). Catalysed by MbtH protein: D8W71_07670, D8W71_09215, D8W71_22370.
- L-Aspartate => 4-Phospho-L-aspartate. ATP + L-Aspartate <=> ADP + 4-Phospho-L-aspartate (R00480, EC 2.7.2.4). Catalysed by aspartate kinase: D8W71_00845.
- Sulfate => Adenylyl sulfate. ATP + Sulfate <=> Diphosphate + Adenylyl sulfate (R00529, EC 2.7.7.4). Catalysed by bifunctional enzyme CysN/CysC: cysC (D8W71_22955); sulfate adenylyltransferase subunit 1: D8W71_19685; sulfate adenylyltransferase subunit 2: D8W71_19680, cysD (D8W71_22960).
- Pyruvate + L-Aspartate 4-semialdehyde => (2S,4S)-4-Hydroxy-2,3,4,5-tetrahydrodipicolinate. L-Aspartate 4-semialdehyde + Pyruvate <=> (2S,4S)-4-Hydroxy-2,3,4,5-tetrahydrodipicolinate + H2O (R10147, EC 4.3.3.7). Catalysed by 4-hydroxy-tetrahydrodipicolinate synthase: dapA (D8W71_01500), D8W71_12125, dapA (D8W71_15605).
- (2S,4S)-4-Hydroxy-2,3,4,5-tetrahydrodipicolinate => 2,3,4,5-Tetrahydrodipicolinate. 2,3,4,5-Tetrahydrodipicolinate + NAD+ + H2O <=> (2S,4S)-4-Hydroxy-2,3,4,5-tetrahydrodipicolinate + NADH + H+ (R04198, EC 1.17.1.8). Catalysed by 4-hydroxy-tetrahydrodipicolinate reductase: D8W71_15565.
- (2S,4S)-4-Hydroxy-2,3,4,5-tetrahydrodipicolinate => 2,3,4,5-Tetrahydrodipicolinate. 2,3,4,5-Tetrahydrodipicolinate + NADP+ + H2O <=> (2S,4S)-4-Hydroxy-2,3,4,5-tetrahydrodipicolinate + NADPH + H+ (R04199, EC 1.17.1.8). Catalysed by 4-hydroxy-tetrahydrodipicolinate reductase: D8W71_15565.

## Other genes on the map
- D8W71_00840: aspartate-semialdehyde dehydrogenase [K00133; EC 1.2.1.11]

This pathway is Monobactam biosynthesis - Rhodococcus sp. P1Y.
KEGG pathway rhop00261
Class: Metabolism > Biosynthesis of other secondary metabolites

Monobactams are beta-lactam antibiotics containing a monocyclic beta-lactam nucleus, which is structurally different from penicillin and cephalosporin core structures with another fused ring. This diagram shows biosynthesis of nocardicin A, a naturally occurring monobactam, via the pentapeptide formed by condensation of L-4-hydroxyphenylglycine (L-pHPG), L-arginine and L-serine. Other naturally occurring monobactams are also shown but the biosynthetic pathway is not yet fully characterized. Sulfazecin and other 3-aminomonobactamic acid derivatives are derived from serine or threonine, and tabtoxinine-beta-lactam is a phytotoxin. Aztreonam, a synthetic monobactam originally isolated as SQ 26,180 from Chromobacterium violaceum, is the first clinically used monobactam.
